One subsystem of AGORA 1.03 Laribacter hongkongensis HLHK9, a genome-scale metabolic model of Laribacter hongkongensis HLHK9: 176 reactions and 15 genes (part 1 of 2).

reaction | equation | compartment | EC | gene rule | PMID
14-methyl-hexa-decanoyl-ACP[acyl-carrier-protein] transferase | 14-methyl-hexa-decanoyl-ACP + CoA <-> acyl carrier protein + fa12coa,Anteiso-C17:0 CoA Anteisoheptadecanoyl-CoA | cytosol | - | 557598.5.peg.555 | -
2-methylbutanoyl-CoA[acyl-carrier-protein] transferase | 2-methylbutanoyl-CoA(4-) + acyl carrier protein <-> 2-methylbutanoyl-ACP,2-methylbutyryl-ACP + CoA | cytosol | - | 557598.5.peg.555 | -
12-methyl-tetra-decanoyl-ACP[acyl-carrier-protein] transferase | 12-methyl-tetra-decanoyl-ACP + CoA <-> acyl carrier protein + fa4coa,Anteiso-C15:0 CoA Anteisopentadecanoyl-CoA | cytosol | - | 557598.5.peg.555 | -
2-methylpropionyl-CoA[acyl-carrier-protein] transferase | acyl carrier protein + isobutyryl-CoA(4-) <-> 2-methylpropionyl-ACP,isobutyryl-ACP + CoA | cytosol | - | 557598.5.peg.555 | -
14-methyl-pentadecanoyl-ACP[acyl-carrier-protein] transferase | 14-methyl-pentadecanoyl-ACP + CoA <-> acyl carrier protein + fa6coa,Iso-C16:0 CoA Isohexadecanoyl-CoA | cytosol | - | 557598.5.peg.555 | -
15-methyl-hexa-decanoyl-ACP[acyl-carrier-protein] transferase | 15-methyl-hexa-decanoyl-ACP + CoA <-> acyl carrier protein + fa11coa, Iso-C17:0 CoA Isoheptadecanoyl-CoA | cytosol | - | 557598.5.peg.555 | -
13-methyl-tetra-decanoyl-ACP[acyl-carrier-protein] transferase | 13-methyl-tetra-decanoyl-ACP + CoA <-> acyl carrier protein + fa3coa,Iso-C15:0 CoA Isopentadecanoyl-CoA | cytosol | - | 557598.5.peg.555 | -
12-methyl-tridecanoyl-ACP[acyl-carrier-protein] transferase | 12-methyl-tridecanoyl-ACP + CoA <-> acyl carrier protein + fa1coa,Iso-C14:0 CoA Isotetradecanoyl-CoA | cytosol | - | 557598.5.peg.555 | -
3-methylbutanoyl-CoA[acyl-carrier-protein] transferase | acyl carrier protein + Isovaleryl-CoA <-> 3-methylbutanoyl-ACP,isovaleryl-ACP + CoA | cytosol | - | 557598.5.peg.555 | -
hexadecanoyl-ACP[acyl-carrier-protein] transferase | CoA + Palmitoyl-ACP (n-C16:0ACP) <-> acyl carrier protein + Palmitoyl-CoA (n-C16:0CoA) | cytosol | - | 557598.5.peg.555 | -
stearyl-ACP[acyl-carrier-protein] transferase | CoA + Octadecanoyl-ACP (n-C18:0ACP) <-> acyl carrier protein + Stearoyl-CoA (n-C18:0CoA) | cytosol | - | 557598.5.peg.555 | -
tetradecanoyl-ACP[acyl-carrier-protein] transferase | CoA + Myristoyl-ACP (n-C14:0ACP) <-> acyl carrier protein + Tetradecanoyl-CoA (n-C14:0CoA) | cytosol | - | 557598.5.peg.555 | -
myristoyl-1-acylglycerol-3-phosphate O-acyltransferase | 1-tetradecanoyl-sn-glycerol 3-phosphate + Tetradecanoyl-CoA (n-C14:0CoA) -> CoA + 1,2-ditetradecanoyl-sn-glycerol 3-phosphate | cytosol | - | 557598.5.peg.731 | -
CDP-diacylglycerol synthetase (n-C14:0) | CTP + H+ + 1,2-ditetradecanoyl-sn-glycerol 3-phosphate -> CDP-1,2-ditetradecanoylglycerol + Diphosphate | cytosol | 2.7.7.41 | 557598.5.peg.1936 | -
Phosphatidylglycerol synthase (n-C14:0) | CDP-1,2-ditetradecanoylglycerol + Glycerol 3-phosphate -> CMP + H+ + Phosphatidylglycerophosphate (ditetradecanoyl, n-C14:0) | cytosol | - | 557598.5.peg.2458 | -
phosphatidylglycerol phosphate phosphatase (n-C14:0) | H2O + Phosphatidylglycerophosphate (ditetradecanoyl, n-C14:0) -> Phosphatidylglycerol (ditetradecanoyl, n-C14:0) + phosphate | cytosol | - | 557598.5.peg.2238 | -
myristoyl-cardiolipin synthase | 2 Phosphatidylglycerol (ditetradecanoyl, n-C14:0) <-> cardiolipin (tetratetradecanoyl, n-C14:0) + Glycerol | cytosol | - | 557598.5.peg.1606 | -
palmitoyl-cardiolipin synthase | 2 Phosphatidylglycerol (dihexadecanoyl, n-C16:0) <-> cardiolipin (tetrahexadecanoyl, n-C16:0) + Glycerol | cytosol | - | 557598.5.peg.1606 | -
stearoyl-cardiolipin synthase | 2 Phosphatidylglycerol (dioctadecanoyl, n-C18:0) <-> cardiolipin (tetraoctadecanoyl, n-C18:0) + Glycerol | cytosol | - | 557598.5.peg.1606 | -
anteisopentadecanoyl-cardiolipin synthase | 2 Phosphatidylglycerol (12-methyl-tetradecanoyl, anteiso-C15) <-> cardiolipin (12-methyl-tetradecanoyl, anteiso-C15) + Glycerol | cytosol | - | 557598.5.peg.1606 | -
anteisoheptadecanoyl-cardiolipin synthase | 2 Phosphatidylglycerol (14-methyl-hexadecanoyl, anteiso-C17) <-> cardiolipin (14-methyl-hexadecanoyl, anteiso-C17) + Glycerol | cytosol | - | 557598.5.peg.1606 | -
isotetradecanoyl-cardiolipin synthase | 2 Phosphatidylglycerol (12-methyltridecanoyl, iso-C14) <-> cardiolipin (12-methyl-tridecanoyl, iso-C14) + Glycerol | cytosol | - | 557598.5.peg.1606 | -
isopentadecanoyl-cardiolipin synthase | 2 Phosphatidylglycerol (13-methyltetradecanoyl, iso-C15) <-> cardiolipin (13-methyl-tetradecanoyl, iso-C15) + Glycerol | cytosol | - | 557598.5.peg.1606 | -
isohexadecanoyl-cardiolipin synthase | 2 Phosphatidylglycerol (14-methylpentadecanoyl, iso-C16) <-> cardiolipin (14-methyl-pentadecanoyl, iso-C16) + Glycerol | cytosol | - | 557598.5.peg.1606 | -
isoheptadecanoyl-cardiolipin synthase | 2 Phosphatidylglycerol (15-methyl-hexadecanoyl, iso-C17) <-> cardiolipin (15-methyl-hexadecanoyl, iso-C17) + Glycerol | cytosol | - | 557598.5.peg.1606 | -
Glycerol Kinase | ATP + Glycerol -> ADP + Glycerol 3-phosphate + H+ | cytosol | 2.7.1.30 | 557598.5.peg.2901 | -
glycerol-3-phosphate acyltransferase (C12:0) | Dodecanoyl-ACP (n-C12:0ACP) + Glycerol 3-phosphate -> 1-acyl-sn-glycerol 3-phosphate(2-) + acyl carrier protein | cytosol | 2.3.1.15 | 557598.5.peg.607 and 557598.5.peg.557 | -
1-tetradecanoyl-sn-glycerol 3-phosphate O-acyltransferase (n-C12:0) | 1-acyl-sn-glycerol 3-phosphate(2-) + Dodecanoyl-ACP (n-C12:0ACP) -> acyl carrier protein + 1,2-didodecanoyl-sn-glycerol 3-phosphate | cytosol | 2.3.1.51 | 557598.5.peg.731 | -
CDP-diacylglycerol synthetase (n-C12:0) | CTP + H+ + 1,2-didodecanoyl-sn-glycerol 3-phosphate -> CDP-1,2-didodecanoylglycerol + Diphosphate | cytosol | 2.7.7.41 | 557598.5.peg.1936 | -
Phosphatidylglycerol synthase (n-C12:0) | CDP-1,2-didodecanoylglycerol + Glycerol 3-phosphate -> CMP + H+ + Phosphatidylglycerophosphate (didodecanoyl, n-C12:0) | cytosol | 2.7.8.5 | 557598.5.peg.2458 | -
phosphatidylglycerol phosphate phosphatase (n-C14:0) | H2O + Phosphatidylglycerophosphate (didodecanoyl, n-C12:0) -> Phosphatidylglycerol (didodecanoyl, n-C12:0) + phosphate | cytosol | 3.1.3.27 | 557598.5.peg.2238 | -
Phospholipase A1 (phosphatidylglycerol, n-C12:0) | H2O + Phosphatidylglycerol (didodecanoyl, n-C12:0) -> 2-Acyl-sn-glycero-3-phosphoglycerol (n-C12:0) + laurate + H+ | cytosol | - | 557598.5.peg.764 | -
Phospholipase A2 (phosphatidylglycerol, n-C12:0) | H2O + Phosphatidylglycerol (didodecanoyl, n-C12:0) -> 1-Acyl-sn-glycero-3-phosphoglycerol (n-C12:0) + laurate + H+ | cytosol | - | 557598.5.peg.764 | -
Phosphatidylserine syntase (n-C12:0) | CDP-1,2-didodecanoylglycerol + L-serine -> CMP + H+ + phosphatidylserine (didodecanoyl, n-C12:0) | cytosol | 2.7.8.8 | 557598.5.peg.163 | -
Phosphatidylserine decarboxylase (n-C12:0) | H+ + phosphatidylserine (didodecanoyl, n-C12:0) -> CO2 + phosphatidylethanolamine (didodecanoyl, n-C12:0) | cytosol | 4.1.1.65 | 557598.5.peg.162 | -
Phospholipase A1 (phosphatidylethanolamine, n-C12:0) | H2O + phosphatidylethanolamine (didodecanoyl, n-C12:0) -> 2-Acyl-sn-glycero-3-phosphoethanolamine (n-C12:0) + laurate + H+ | cytosol | - | 557598.5.peg.764 | -
Phospholipase A2 (phosphatidylethanolamine, n-C12:0) | H2O + phosphatidylethanolamine (didodecanoyl, n-C12:0) -> 1-Acyl-sn-glycero-3-phosphoethanolamine (n-C12:0) + laurate + H+ | cytosol | - | 557598.5.peg.764 | -
Phospholipase A1 (phosphatidate, n-C12:0) | H2O + 1,2-didodecanoyl-sn-glycerol 3-phosphate -> 2-dodecanoyl-sn-glycerol 3-phosphate + laurate | cytosol | - | 557598.5.peg.764 | -
Phospholipase A2 (phosphatidate, n-C12:0) | H2O + 1,2-didodecanoyl-sn-glycerol 3-phosphate -> 1-acyl-sn-glycerol 3-phosphate(2-) + laurate + H+ | cytosol | - | 557598.5.peg.764 | -
glycerol-3-phosphate acyltransferase (C14:0) | Glycerol 3-phosphate + Myristoyl-ACP (n-C14:0ACP) -> 1-tetradecanoyl-sn-glycerol 3-phosphate + acyl carrier protein | cytosol | 2.3.1.15 | 557598.5.peg.607 and 557598.5.peg.557 | -
1-tetradecanoyl-sn-glycerol 3-phosphate O-acyltransferase (n-C14:0) | 1-tetradecanoyl-sn-glycerol 3-phosphate + Myristoyl-ACP (n-C14:0ACP) -> acyl carrier protein + 1,2-ditetradecanoyl-sn-glycerol 3-phosphate | cytosol | 2.3.1.51 | 557598.5.peg.731 | -
Phospholipase A1 (phosphatidate, n-C14:0) | H2O + 1,2-ditetradecanoyl-sn-glycerol 3-phosphate -> 2-tetradecanoyl-sn-glycerol 3-phosphate + tetradecanoate (n-C14:0) | cytosol | - | 557598.5.peg.764 | -
Phospholipase A2 (phosphatidate, n-C14:0) | H2O + 1,2-ditetradecanoyl-sn-glycerol 3-phosphate -> 1-tetradecanoyl-sn-glycerol 3-phosphate + H+ + tetradecanoate (n-C14:0) | cytosol | - | 557598.5.peg.764 | -
glycerol-3-phosphate acyltransferase (C14:1) | Glycerol 3-phosphate + cis-tetradec-7-enoyl-[acyl-carrier protein] (n-C14:1) -> 1-tetradec-7-enoyl-sn-glycerol 3-phosphate + acyl carrier protein | cytosol | 2.3.1.15 | 557598.5.peg.607 and 557598.5.peg.557 | -
1-tetradec-7-enoyl-sn-glycerol 3-phosphate O-acyltransferase (n-C14:1) | 1-tetradec-7-enoyl-sn-glycerol 3-phosphate + cis-tetradec-7-enoyl-[acyl-carrier protein] (n-C14:1) -> acyl carrier protein + 1,2-ditetradec-7-enoyl-sn-glycerol 3-phosphate | cytosol | 2.3.1.51 | 557598.5.peg.731 | -
CDP-diacylglycerol synthetase (n-C14:1) | CTP + H+ + 1,2-ditetradec-7-enoyl-sn-glycerol 3-phosphate -> CDP-1,2-ditetradec-7-enoylglycerol + Diphosphate | cytosol | 2.7.7.41 | 557598.5.peg.1936 | -
Phosphatidylglycerol synthase (n-C14:1) | CDP-1,2-ditetradec-7-enoylglycerol + Glycerol 3-phosphate -> CMP + H+ + Phosphatidylglycerophosphate (ditetradec-7-enoyl, n-C14:1) | cytosol | - | 557598.5.peg.2458 | -
phosphatidylglycerol phosphate phosphatase (n-C14:1) | H2O + Phosphatidylglycerophosphate (ditetradec-7-enoyl, n-C14:1) -> Phosphatidylglycerol (ditetradec-7-enoyl, n-C14:1) + phosphate | cytosol | - | 557598.5.peg.2238 | -
Phospholipase A1 (phosphatidylglycerol, n-C14:1) | H2O + Phosphatidylglycerol (ditetradec-7-enoyl, n-C14:1) -> 2-Acyl-sn-glycero-3-phosphoglycerol (n-C14:1) + H+ + tetradecenoate (n-C14:1) | cytosol | - | 557598.5.peg.764 | -
Phospholipase A2 (phosphatidylglycerol, n-C14:1) | H2O + Phosphatidylglycerol (ditetradec-7-enoyl, n-C14:1) -> 1-Acyl-sn-glycero-3-phosphoglycerol (n-C14:1) + H+ + tetradecenoate (n-C14:1) | cytosol | - | 557598.5.peg.764 | -
Phosphatidylserine syntase (n-C14:1) | CDP-1,2-ditetradec-7-enoylglycerol + L-serine -> CMP + H+ + phosphatidylserine (ditetradec-7-enoyl, n-C14:1) | cytosol | - | 557598.5.peg.163 | -
Phosphatidylserine decarboxylase (n-C14:1) | H+ + phosphatidylserine (ditetradec-7-enoyl, n-C14:1) -> CO2 + phosphatidylethanolamine (ditetradec-7-enoyl, n-C14:1) | cytosol | - | 557598.5.peg.162 | -
Phospholipase A1 (phosphatidylethanolamine, n-C14:1) | H2O + phosphatidylethanolamine (ditetradec-7-enoyl, n-C14:1) -> 2-Acyl-sn-glycero-3-phosphoethanolamine (n-C14:1) + H+ + tetradecenoate (n-C14:1) | cytosol | - | 557598.5.peg.764 | -
Phospholipase A2 (phosphatidylethanolamine, n-C14:1) | H2O + phosphatidylethanolamine (ditetradec-7-enoyl, n-C14:1) -> 1-Acyl-sn-glycero-3-phosphoethanolamine (n-C14:1) + H+ + tetradecenoate (n-C14:1) | cytosol | - | 557598.5.peg.764 | -
Phospholipase A1 (phosphatidate, n-C14:1) | H2O + 1,2-ditetradec-7-enoyl-sn-glycerol 3-phosphate -> 2-tetradec-7-enoyl-sn-glycerol 3-phosphate + tetradecenoate (n-C14:1) | cytosol | - | 557598.5.peg.764 | -
Phospholipase A2 (phosphatidate, n-C14:1) | H2O + 1,2-ditetradec-7-enoyl-sn-glycerol 3-phosphate -> 1-tetradec-7-enoyl-sn-glycerol 3-phosphate + H+ + tetradecenoate (n-C14:1) | cytosol | - | 557598.5.peg.764 | -
glycerol-3-phosphate acyltransferase (C16:0) | Glycerol 3-phosphate + Palmitoyl-ACP (n-C16:0ACP) -> 1-hexadecanoyl-sn-glycerol 3-phosphate + acyl carrier protein | cytosol | 2.3.1.15 | 557598.5.peg.607 and 557598.5.peg.557 | -
palmitoyl-1-acylglycerol-3-phosphate O-acyltransferase | 1-hexadecanoyl-sn-glycerol 3-phosphate + Palmitoyl-CoA (n-C16:0CoA) -> CoA + 1,2-dihexadecanoyl-sn-glycerol 3-phosphate | cytosol | - | 557598.5.peg.731 | -
CDP-diacylglycerol synthetase (n-C16:0) | CTP + H+ + 1,2-dihexadecanoyl-sn-glycerol 3-phosphate -> CDP-1,2-dihexadecanoylglycerol + Diphosphate | cytosol | 2.7.7.41 | 557598.5.peg.1936 | -
Phosphatidylglycerol synthase (n-C16:0) | CDP-1,2-dihexadecanoylglycerol + Glycerol 3-phosphate -> CMP + H+ + Phosphatidylglycerophosphate (dihexadecanoyl, n-C16:0) | cytosol | 2.7.8.5 | 557598.5.peg.2458 | -
phosphatidylglycerol phosphate phosphatase (n-C16:0) | H2O + Phosphatidylglycerophosphate (dihexadecanoyl, n-C16:0) -> Phosphatidylglycerol (dihexadecanoyl, n-C16:0) + phosphate | cytosol | 3.1.3.27 | 557598.5.peg.2238 | -
Phospholipase A1 (phosphatidylglycerol, n-C16:0) | H2O + Phosphatidylglycerol (dihexadecanoyl, n-C16:0) -> 2-Acyl-sn-glycero-3-phosphoglycerol (n-C16:0) + H+ + Hexadecanoate (n-C16:0) | cytosol | - | 557598.5.peg.764 | -
Phospholipase A2 (phosphatidylglycerol, n-C16:0) | H2O + Phosphatidylglycerol (dihexadecanoyl, n-C16:0) -> 1-Acyl-sn-glycero-3-phosphoglycerol (n-C16:0) + H+ + Hexadecanoate (n-C16:0) | cytosol | - | 557598.5.peg.764 | -
Phosphatidylserine syntase (n-C16:0) | CDP-1,2-dihexadecanoylglycerol + L-serine -> CMP + H+ + phosphatidylserine (dihexadecanoyl, n-C16:0) | cytosol | 2.7.8.8 | 557598.5.peg.163 | -
Phosphatidylserine decarboxylase (n-C16:0) | H+ + phosphatidylserine (dihexadecanoyl, n-C16:0) -> CO2 + phosphatidylethanolamine (dihexadecanoyl, n-C16:0) | cytosol | 4.1.1.65 | 557598.5.peg.162 | -
Phospholipase A1 (phosphatidylethanolamine, n-C16:0) | H2O + phosphatidylethanolamine (dihexadecanoyl, n-C16:0) -> 2-Acyl-sn-glycero-3-phosphoethanolamine (n-C16:0) + H+ + Hexadecanoate (n-C16:0) | cytosol | 3.1.1.32 | 557598.5.peg.764 | -
Phospholipase A2 (phosphatidylethanolamine, n-C16:0) | H2O + phosphatidylethanolamine (dihexadecanoyl, n-C16:0) -> 1-Acyl-sn-glycero-3-phosphoethanolamine (n-C16:0) + H+ + Hexadecanoate (n-C16:0) | cytosol | - | 557598.5.peg.764 | -
Phospholipase A1 (phosphatidate, n-C16:0) | H2O + 1,2-dihexadecanoyl-sn-glycerol 3-phosphate -> 2-hexadecanoyl-sn-glycerol 3-phosphate + Hexadecanoate (n-C16:0) | cytosol | - | 557598.5.peg.764 | -
Phospholipase A2 (phosphatidate, n-C16:0) | H2O + 1,2-dihexadecanoyl-sn-glycerol 3-phosphate -> 1-hexadecanoyl-sn-glycerol 3-phosphate + H+ + Hexadecanoate (n-C16:0) | cytosol | - | 557598.5.peg.764 | -
1-hexadecanoyl-sn-glycerol 3-phosphate O-acyltransferase (n-C16:0) | 1-hexadecanoyl-sn-glycerol 3-phosphate + Palmitoyl-ACP (n-C16:0ACP) -> acyl carrier protein + 1,2-dihexadecanoyl-sn-glycerol 3-phosphate | cytosol | 2.3.1.51 | 557598.5.peg.731 | -
glycerol-3-phosphate acyltransferase (C16:1) | Glycerol 3-phosphate + cis-hexadec-9-enoyl-[acyl-carrier protein] (n-C16:1) -> 1-hexadec-9-enoyl-sn-glycerol 3-phosphate + acyl carrier protein | cytosol | 2.3.1.15 | 557598.5.peg.607 and 557598.5.peg.557 | -
1-hexadec-7-enoyl-sn-glycerol 3-phosphate O-acyltransferase (n-C16:1) | 1-hexadec-9-enoyl-sn-glycerol 3-phosphate + cis-hexadec-9-enoyl-[acyl-carrier protein] (n-C16:1) -> acyl carrier protein + 1,2-dihexadec-9-enoyl-sn-glycerol 3-phosphate | cytosol | 2.3.1.51 | 557598.5.peg.731 | -
CDP-diacylglycerol synthetase (n-C16:1) | CTP + H+ + 1,2-dihexadec-9-enoyl-sn-glycerol 3-phosphate -> CDP-1,2-dihexadec-9-enoylglycerol + Diphosphate | cytosol | 2.7.7.41 | 557598.5.peg.1936 | -
Phosphatidylglycerol synthase (n-C16:1) | CDP-1,2-dihexadec-9-enoylglycerol + Glycerol 3-phosphate -> CMP + H+ + Phosphatidylglycerophosphate (dihexadec-9-enoyl, n-C16:1) | cytosol | 2.7.8.5 | 557598.5.peg.2458 | -
phosphatidylglycerol phosphate phosphatase (n-C16:1) | H2O + Phosphatidylglycerophosphate (dihexadec-9-enoyl, n-C16:1) -> Phosphatidylglycerol (dihexadec-9-enoyl, n-C16:1) + phosphate | cytosol | 3.1.3.27 | 557598.5.peg.2238 | -
Phospholipase A1 (phosphatidylglycerol, n-C16:1) | H2O + Phosphatidylglycerol (dihexadec-9-enoyl, n-C16:1) -> 2-Acyl-sn-glycero-3-phosphoglycerol (n-C16:1) + H+ + Hexadecenoate (n-C16:1) | cytosol | - | 557598.5.peg.764 | -
Phospholipase A2 (phosphatidylglycerol, n-C16:1) | H2O + Phosphatidylglycerol (dihexadec-9-enoyl, n-C16:1) -> 1-Acyl-sn-glycero-3-phosphoglycerol (n-C16:1) + H+ + Hexadecenoate (n-C16:1) | cytosol | - | 557598.5.peg.764 | -
Phosphatidylserine syntase (n-C16:1) | CDP-1,2-dihexadec-9-enoylglycerol + L-serine -> CMP + H+ + phosphatidylserine (dihexadec-9-enoyl, n-C16:1) | cytosol | 2.7.8.8 | 557598.5.peg.163 | -
Phosphatidylserine decarboxylase (n-C16:1) | H+ + phosphatidylserine (dihexadec-9-enoyl, n-C16:1) -> CO2 + phosphatidylethanolamine (dihexadec-9enoyl, n-C16:1) | cytosol | 4.1.1.65 | 557598.5.peg.162 | -
Phospholipase A1 (phosphatidylethanolamine, n-C16:1) | H2O + phosphatidylethanolamine (dihexadec-9enoyl, n-C16:1) -> 2-Acyl-sn-glycero-3-phosphoethanolamine (n-C16:1) + H+ + Hexadecenoate (n-C16:1) | cytosol | - | 557598.5.peg.764 | -
Phospholipase A2 (phosphatidylethanolamine, n-C16:1) | H2O + phosphatidylethanolamine (dihexadec-9enoyl, n-C16:1) -> 1-Acyl-sn-glycero-3-phosphoethanolamine (n-C16:1) + H+ + Hexadecenoate (n-C16:1) | cytosol | - | 557598.5.peg.764 | -
Phospholipase A1 (phosphatidate, n-C16:1) | H2O + 1,2-dihexadec-9-enoyl-sn-glycerol 3-phosphate -> 2-hexadec-9-enoyl-sn-glycerol 3-phosphate + Hexadecenoate (n-C16:1) | cytosol | - | 557598.5.peg.764 | -
Phospholipase A2 (phosphatidate, n-C16:1) | H2O + 1,2-dihexadec-9-enoyl-sn-glycerol 3-phosphate -> 1-hexadec-9-enoyl-sn-glycerol 3-phosphate + H+ + Hexadecenoate (n-C16:1) | cytosol | - | 557598.5.peg.764 | -
glycerol-3-phosphate acyltransferase (C18:0) | Glycerol 3-phosphate + Octadecanoyl-ACP (n-C18:0ACP) -> 1-octadecanoyl-sn-glycerol 3-phosphate + acyl carrier protein | cytosol | 2.3.1.15 | 557598.5.peg.607 and 557598.5.peg.557 | -
stearoyl-1-acylglycerol-3-phosphate O-acyltransferase | 1-octadecanoyl-sn-glycerol 3-phosphate + Stearoyl-CoA (n-C18:0CoA) -> CoA + 1,2-dioctadecanoyl-sn-glycerol 3-phosphate | cytosol | - | 557598.5.peg.731 | -
CDP-diacylglycerol synthetase (n-C18:0) | CTP + H+ + 1,2-dioctadecanoyl-sn-glycerol 3-phosphate -> CDP-1,2-dioctadecanoylglycerol + Diphosphate | cytosol | 2.7.7.41 | 557598.5.peg.1936 | -
Phosphatidylglycerol synthase (n-C18:0) | CDP-1,2-dioctadecanoylglycerol + Glycerol 3-phosphate -> CMP + H+ + Phosphatidylglycerophosphate (dioctadecanoyl, n-C18:0) | cytosol | 2.7.8.5 | 557598.5.peg.2458 | -
phosphatidylglycerol phosphate phosphatase (n-C18:0) | H2O + Phosphatidylglycerophosphate (dioctadecanoyl, n-C18:0) -> Phosphatidylglycerol (dioctadecanoyl, n-C18:0) + phosphate | cytosol | 3.1.3.27 | 557598.5.peg.2238 | -
Phospholipase A1 (phosphatidylglycerol, n-C18:0) | H2O + Phosphatidylglycerol (dioctadecanoyl, n-C18:0) -> 2-Acyl-sn-glycero-3-phosphoglycerol (n-C18:0) + H+ + octadecanoate (n-C18:0) | cytosol | - | 557598.5.peg.764 | -
Phospholipase A1 (phosphatidylethanolamine, n-C18:0), reversed | 2-Acyl-sn-glycero-3-phosphoethanolamine (n-C18:0) + H+ + octadecanoate (n-C18:0) -> H2O + phosphatidylethanolamine (dioctadecanoyl, n-C18:0) | cytosol | - | 557598.5.peg.764 | -
Phospholipase A2 (phosphatidylethanolamine, n-C18:0) | H2O + phosphatidylethanolamine (dioctadecanoyl, n-C18:0) -> 1-Acyl-sn-glycero-3-phosphoethanolamine (n-C18:0) + H+ + octadecanoate (n-C18:0) | cytosol | - | 557598.5.peg.764 | -
Phospholipase A2 (phosphatidylglycerol, n-C18:0) | H2O + Phosphatidylglycerol (dioctadecanoyl, n-C18:0) -> 1-Acyl-sn-glycero-3-phosphoglycerol (n-C18:0) + H+ + octadecanoate (n-C18:0) | cytosol | - | 557598.5.peg.764 | -
Phosphatidylserine syntase (n-C18:0) | CDP-1,2-dioctadecanoylglycerol + L-serine -> CMP + H+ + phosphatidylserine (dioctadecanoyl, n-C18:0) | cytosol | 2.7.8.8 | 557598.5.peg.163 | -
Phosphatidylserine decarboxylase (n-C18:0) | H+ + phosphatidylserine (dioctadecanoyl, n-C18:0) -> CO2 + phosphatidylethanolamine (dioctadecanoyl, n-C18:0) | cytosol | 4.1.1.65 | 557598.5.peg.162 | -
Phospholipase A1 (phosphatidate, n-C18:0) | H2O + 1,2-dioctadecanoyl-sn-glycerol 3-phosphate -> 2-octadecanoyl-sn-glycerol 3-phosphate + octadecanoate (n-C18:0) | cytosol | - | 557598.5.peg.764 | -

Subsystem: Glycerophospholipid metabolism